One subsystem of 709_or_mb1_mdr_rdr_dp_mb2_lib_bz_fix (JorgeAEP/JorgeEspejel_MasterThesis), a genome-scale metabolic model of an organism or community that the file does not name: 3 reactions and 3 genes.
The model file names no subsystems; reactions are grouped by the subsystem or pathway that their identifiers have in BiGG, VMH, KEGG or MetaCyc, so a group may be only a fragment of its pathway.

1. Acid phosphatase (FMN), EC 3.1.3.102, 3.1.3.2
   FMN + H2O → Phosphate + Riboflavin  (cytosol)
   Genes: BFONLB_05426

2. GTP cyclohydrolase II
   GTP + 3 H2O → 2 5 Diamino 6 hydroxy 4 5 phosphoribosylamino pyrimidine + Formate + 2 H+ + Diphosphate  (cytosol)
   Genes: BFONLB_01613

3. Diaminohydroxyphosphoribosylaminopyrimidine deaminase
   2 5 Diamino 6 hydroxy 4 5 phosphoribosylamino pyrimidine + H2O + H+ → 5-Amino-6-(5'-phosphoribosylamino)uracil + Ammonium  (cytosol)
   Genes: BFONLB_01615

Genes: BFONLB_05426, BFONLB_01615, BFONLB_01613

Subsystem: Riboflavin metabolism